Cardiolipin Biosynthesis CL(18:1(9Z)/18:4(6Z,9Z,12Z,15Z)/20:3(11Z,14Z,17Z)/18:1(9Z)) (PW298127)

Organism: Mus musculus
Category: Metabolic
Propagated by homology from PW216754

Description
Cardiolipin (CL) is an important component of the inner mitochondrial membrane where it constitutes about 20% of the total lipid composition. It is essential for the optimal function of numerous enzymes that are involved in mitochondrial energy metabolism (Wikipedia). Cardiolipin biosynthesis occurs mainly in the mitochondria, but there also exists an alternative synthesis route for CDP-diacylglycerol that takes place in the endoplasmic reticulum. This second route may supplement this pathway. All membrane-localized enzymes are coloured dark green in the image. First, dihydroxyacetone phosphate (or glycerone phosphate) from glycolysis is used by the cytosolic enzyme glycerol-3-phosphate dehydrogenase [NAD(+)] to synthesize sn-glycerol 3-phosphate. Second, the mitochondrial outer membrane enzyme glycerol-3-phosphate acyltransferase esterifies an acyl-group to the sn-1 position of sn-glycerol 3-phosphate to form 1-acyl-sn-glycerol 3-phosphate (lysophosphatidic acid or LPA). Third, the enzyme 1-acyl-sn-glycerol-3-phosphate acyltransferase converts LPA into phosphatidic acid (PA or 1,2-diacyl-sn-glycerol 3-phosphate) by esterifying an acyl-group to the sn-2 position of the glycerol backbone. PA is then transferred to the inner mitochondrial membrane to continue cardiolipin synthesis. Fourth, magnesium-dependent phosphatidate cytidylyltransferase catalyzes the conversion of PA into CDP-diacylglycerol. Fifth, CDP-diacylglycerol--glycerol-3-phosphate 3-phosphatidyltransferase synthesizes phosphatidylglycerophosphate (PGP). Sixth, phosphatidylglycerophosphatase and protein-tyrosine phosphatase dephosphorylates PGP to form phosphatidylglycerol (PG). Last, cardiolipin synthase catalyzes the synthesis of cardiolipin by transferring a phosphatidyl group from a second CDP-diacylglycerol to PG. It requires a divalent metal cation cofactor.

Reactions among these elements
1. Dihydroxyacetone phosphate + NADH => Glycerol 3-phosphate + NAD; catalyst: Glycerol-3-phosphate dehydrogenase [NAD(+)], cytoplasmic (Gpd1)
2. Oleoyl-CoA + Glycerol 3-phosphate => Coenzyme A + LysoPA(18:1(9Z)/0:0); catalyst: Glycerol-3-phosphate acyltransferase (Gpam), glycerol-3-phosphate acyltransferase
3. LysoPA(18:1(9Z)/0:0) + Stearidonoyl-CoA => Coenzyme A + PA(18:1(9Z)/18:4(6Z,9Z,12Z,15Z)); catalyst: 1-Acyl-sn-glycerol-3-phosphate acyltransferase epsilon

Proteins
Glycerol-3-phosphate dehydrogenase [NAD(+)], cytoplasmic (Gpd1, P13707); Glycerol-3-phosphate dehydrogenase [NAD(+)], cytoplasmic (Gpd1, Q5DTS5); 1-Acyl-sn-glycerol-3-phosphate acyltransferase epsilon (Agpat5, Q9D1E8); 1-acyl-sn-glycerol-3-phosphate acyltransferase epsilon (Agpat5, Q8CGN6); Phosphatidate cytidylyltransferase 2 (Cds2, Q99L43); Phosphatidate cytidylyltransferase 2 (Cds2, Q6NSU1); CDP-diacylglycerol--glycerol-3-phosphate 3-phosphatidyltransferase, mitochondrial (Pgs1, Q8BHF7); CDP-diacylglycerol--glycerol-3-phosphate 3-phosphatidyltransferase, mitochondrial (Pgs1, Q8R4R7); Phosphatidylglycerophosphatase and protein-tyrosine phosphatase 1 (Ptpmt1, Q66GT5); Phosphatidylglycerophosphatase and protein-tyrosine phosphatase 1 (Ptpmt1, Q9D622); Glycerol-3-phosphate acyltransferase; Cardiolipin synthase

Genes in the diagram
Gpam, Crls1

Metabolites
Coenzyme A; Cytidine monophosphate; Cytidine triphosphate; Dihydroxyacetone phosphate; Glycerol 3-phosphate; Hydrogen Ion; LysoPA(18:1(9Z)/0:0); NAD; NADH; Oleoyl-CoA; PA(18:1(9Z)/18:4(6Z,9Z,12Z,15Z)); PG(16:0/16:0); Phosphate; Pyrophosphate; Stearidonoyl-CoA; Water